Cardiolipin Biosynthesis CL(10:0/10:0/18:2(9Z,11Z)/19:0) (SMP0175516, PW177208)

Organism: Homo sapiens
Category: Metabolic

Summary:
Cardiolipin (CL) is an important component of the inner mitochondrial membrane where it constitutes about 20% of the total lipid composition. It is essential for the optimal function of numerous enzymes that are involved in mitochondrial energy metabolism (Wikipedia). Cardiolipin biosynthesis occurs mainly in the mitochondria, but there also exists an alternative synthesis route for CDP-diacylglycerol that takes place in the endoplasmic reticulum. This second route may supplement this pathway. All membrane-localized enzymes are coloured dark green in the image. First, dihydroxyacetone phosphate (or glycerone phosphate) from glycolysis is used by the cytosolic enzyme glycerol-3-phosphate dehydrogenase [NAD(+)] to synthesize sn-glycerol 3-phosphate. Second, the mitochondrial outer membrane enzyme glycerol-3-phosphate acyltransferase esterifies an acyl-group to the sn-1 position of sn-glycerol 3-phosphate to form 1-acyl-sn-glycerol 3-phosphate (lysophosphatidic acid or LPA). Third, the enzyme 1-acyl-sn-glycerol-3-phosphate acyltransferase converts LPA into phosphatidic acid (PA or 1,2-diacyl-sn-glycerol 3-phosphate) by esterifying an acyl-group to the sn-2 position of the glycerol backbone. PA is then transferred to the inner mitochondrial membrane to continue cardiolipin synthesis. Fourth, magnesium-dependent phosphatidate cytidylyltransferase catalyzes the conversion of PA into CDP-diacylglycerol. Fifth, CDP-diacylglycerol--glycerol-3-phosphate 3-phosphatidyltransferase synthesizes phosphatidylglycerophosphate (PGP). Sixth, phosphatidylglycerophosphatase and protein-tyrosine phosphatase dephosphorylates PGP to form phosphatidylglycerol (PG). Last, cardiolipin synthase catalyzes the synthesis of cardiolipin by transferring a phosphatidyl group from a second CDP-diacylglycerol to PG. It requires a divalent metal cation cofactor.

References:
PMID 16678169, PMID 21173190, PMID 22409430, PMID 16460752, PMID 24549054, PMID 7772607, PMID 14702039, PMID 17974005